# Cardiolipin Biosynthesis CL(15:0/17:0/a-17:0/24:0) (SMP0205028)

Organism: Homo sapiens
Category: Metabolic

## Description
Cardiolipin (CL) is an important component of the inner mitochondrial membrane where it constitutes about 20% of the total lipid composition. It is essential for the optimal function of numerous enzymes that are involved in mitochondrial energy metabolism (Wikipedia). Cardiolipin biosynthesis occurs mainly in the mitochondria, but there also exists an alternative synthesis route for CDP-diacylglycerol that takes place in the endoplasmic reticulum. This second route may supplement this pathway. All membrane-localized enzymes are coloured dark green in the image. First, dihydroxyacetone phosphate (or glycerone phosphate) from glycolysis is used by the cytosolic enzyme glycerol-3-phosphate dehydrogenase [NAD(+)] to synthesize sn-glycerol 3-phosphate. Second, the mitochondrial outer membrane enzyme glycerol-3-phosphate acyltransferase esterifies an acyl-group to the sn-1 position of sn-glycerol 3-phosphate to form 1-acyl-sn-glycerol 3-phosphate (lysophosphatidic acid or LPA). Third, the enzyme 1-acyl-sn-glycerol-3-phosphate acyltransferase converts LPA into phosphatidic acid (PA or 1,2-diacyl-sn-glycerol 3-phosphate) by esterifying an acyl-group to the sn-2 position of the glycerol backbone. PA is then transferred to the inner mitochondrial membrane to continue cardiolipin synthesis. Fourth, magnesium-dependent phosphatidate cytidylyltransferase catalyzes the conversion of PA into CDP-diacylglycerol. Fifth, CDP-diacylglycerol--glycerol-3-phosphate 3-phosphatidyltransferase synthesizes phosphatidylglycerophosphate (PGP). Sixth, phosphatidylglycerophosphatase and protein-tyrosine phosphatase dephosphorylates PGP to form phosphatidylglycerol (PG). Last, cardiolipin synthase catalyzes the synthesis of cardiolipin by transferring a phosphatidyl group from a second CDP-diacylglycerol to PG. It requires a divalent metal cation cofactor.

## References
PMID 16678169, PMID 21173190, PMID 22409430, PMID 16460752, PMID 24549054, PMID 7772607, PMID 14702039, PMID 17974005